blankName (saracardoso/Metabolic_Models): Glycerolipid metabolism
Organism: Homo sapiens
74 reactions and 66 genes.

1. MAR00453, EC 1.1.1.1, 1.1.1.2, 1.1.1.21, 1.1.1.72
   glyceraldehyde + H+ + NADPH <=> glycerol + NADP+  (cytosol)
   Genes: AKR1B1 or AKR1A1 or ADH6 or ADH1A or ADH7 or ADH1B or ADH5 or AKR1B10 or ADH4 or ADH1C
   Evidence: PMID 11716357, 6753936, 6815419, 8916913, 9693960

2. MAR00456, EC 1.2.1.3
   glyceraldehyde + H2O + NAD+ => glycerate + 2 H+ + NADH  (cytosol)
   Genes: ALDH3A2 or ALDH2 or ALDH1B1 or ALDH9A1 or ALDH7A1
   Evidence: PMID 12705826, 170276, 6189823, 6285247, 8155713 Closed in the default model.

3. MAR00458, EC 1.1.1.1, 1.1.1.2, 1.1.1.21, 1.1.1.72
   glycerol + NADP+ => glyceraldehyde + H+ + NADPH  (mitochondria)
   Genes: AKR1B1 or AKR1A1 or ADH6 or ADH1A or ADH7 or ADH1B or ADH5 or AKR1B10 or ADH4 or ADH1C
   Evidence: PMID 11716357, 6753936, 6815419, 8916913, 9693960

4. MAR00459, EC 1.2.1.3
   glyceraldehyde + H2O + NAD+ => glycerate + 2 H+ + NADH  (mitochondria)
   Genes: ALDH3A2 or ALDH2 or ALDH1B1 or ALDH9A1 or ALDH7A1
   Evidence: PMID 12705826, 170276, 6189823, 6285247, 8155713

5. MAR00486, EC 2.3.1.15
   lauroyl-CoA + sn-glycerol-3-phosphate => 1-acylglycerol-3P-laur + CoA  (cytosol)
   Genes: GPAM or GPAT3 or GPAT4 or GPAT2
   Evidence: PMID 12573444, 17170135, 17389595 Closed in the default model.

6. MAR00487, EC 2.3.1.15
   sn-glycerol-3-phosphate + tridecanoyl-CoA => 1-acylglycerol-3P-tridec + CoA  (cytosol)
   Genes: GPAM or GPAT3 or GPAT4 or GPAT2
   Evidence: PMID 12573444, 17170135, 17389595 Closed in the default model.

7. MAR00488, EC 2.3.1.15
   myristoyl-CoA + sn-glycerol-3-phosphate => 1-acylglycerol-3P-myrist + CoA  (cytosol)
   Genes: GPAM or GPAT3 or GPAT4 or GPAT2
   Evidence: PMID 12573444, 17170135, 17389595 Closed in the default model.

8. MAR00489, EC 2.3.1.15
   (9E)-tetradecenoyl-CoA + sn-glycerol-3-phosphate => 1-acylglycerol-3P-9-tetrade + CoA  (cytosol)
   Genes: GPAM or GPAT3 or GPAT4 or GPAT2
   Evidence: PMID 12573444, 17170135, 17389595 Closed in the default model.

9. MAR00490, EC 2.3.1.15
   (7Z)-tetradecenoyl-CoA + sn-glycerol-3-phosphate => 1-acylglycerol-3P-7-tetrade + CoA  (cytosol)
   Genes: GPAM or GPAT3 or GPAT4 or GPAT2
   Evidence: PMID 12573444, 17170135, 17389595 Closed in the default model.

10. MAR00491, EC 2.3.1.15
   5-tetradecenoyl-CoA + sn-glycerol-3-phosphate => 1-acylglycerol-3P-5-tetrade + CoA  (cytosol)
   Genes: GPAM or GPAT3 or GPAT4 or GPAT2
   Evidence: PMID 12573444, 17170135, 17389595 Closed in the default model.

11. MAR00492, EC 2.3.1.15
   pentadecanoyl-CoA + sn-glycerol-3-phosphate => 1-acylglycerol-3P-pentade + CoA  (cytosol)
   Genes: GPAM or GPAT3 or GPAT4 or GPAT2
   Evidence: PMID 12573444, 17170135, 17389595 Closed in the default model.

12. MAR00493, EC 2.3.1.15
   palmitoyl-CoA + sn-glycerol-3-phosphate => 1-acylglycerol-3P-palm + CoA  (cytosol)
   Genes: GPAM or GPAT3 or GPAT4 or GPAT2
   Evidence: PMID 12573444, 17170135, 17389595 Closed in the default model.

13. MAR00494, EC 2.3.1.15
   palmitoleoyl-CoA + sn-glycerol-3-phosphate => 1-acylglycerol-3P-palmn + CoA  (cytosol)
   Genes: GPAM or GPAT3 or GPAT4 or GPAT2
   Evidence: PMID 12573444, 17170135, 17389595 Closed in the default model.

14. MAR00495, EC 2.3.1.15
   7-hexadecenoyl-CoA + sn-glycerol-3-phosphate => 1-acylglycerol-3P-7-hexade + CoA  (cytosol)
   Genes: GPAM or GPAT3 or GPAT4 or GPAT2
   Evidence: PMID 12573444, 17170135, 17389595 Closed in the default model.

15. MAR00496, EC 2.3.1.15
   heptadecanoyl-CoA + sn-glycerol-3-phosphate => 1-acylglycerol-3P-heptade + CoA  (cytosol)
   Genes: GPAM or GPAT3 or GPAT4 or GPAT2
   Evidence: PMID 12573444, 17170135, 17389595 Closed in the default model.

16. MAR00497, EC 2.3.1.15
   (10Z)-heptadecenoyl-CoA + sn-glycerol-3-phosphate => 1-acylglycerol-3P-10-heptade + CoA  (cytosol)
   Genes: GPAM or GPAT3 or GPAT4 or GPAT2
   Evidence: PMID 12573444, 17170135, 17389595 Closed in the default model.

17. MAR00498, EC 2.3.1.15
   9-heptadecenoyl-CoA + sn-glycerol-3-phosphate => 1-acylglycerol-3P-9-heptade + CoA  (cytosol)
   Genes: GPAM or GPAT3 or GPAT4 or GPAT2
   Evidence: PMID 12573444, 17170135, 17389595 Closed in the default model.

18. MAR00499, EC 2.3.1.15
   sn-glycerol-3-phosphate + stearoyl-CoA => 1-acylglycerol-3P-stea + CoA  (cytosol)
   Genes: GPAM or GPAT3 or GPAT4 or GPAT2
   Evidence: PMID 12573444, 17170135, 17389595 Closed in the default model.

19. MAR00500, EC 2.3.1.15
   (13Z)-octadecenoyl-CoA + sn-glycerol-3-phosphate => 1-acylglycerol-3P-13-octade + CoA  (cytosol)
   Genes: GPAM or GPAT3 or GPAT4 or GPAT2
   Evidence: PMID 12573444, 17170135, 17389595 Closed in the default model.

20. MAR00501, EC 2.3.1.15
   cis-vaccenoyl-CoA + sn-glycerol-3-phosphate => 1-acylglycerol-3P-cis-vac + CoA  (cytosol)
   Genes: GPAM or GPAT3 or GPAT4 or GPAT2
   Evidence: PMID 12573444, 17170135, 17389595 Closed in the default model.

21. MAR00502, EC 2.3.1.15
   oleoyl-CoA + sn-glycerol-3-phosphate => 1-acylglycerol-3P-ol + CoA  (cytosol)
   Genes: GPAM or GPAT3 or GPAT4 or GPAT2
   Evidence: PMID 12573444, 17170135, 17389595 Closed in the default model.

22. MAR00503, EC 2.3.1.15
   (9E)-octadecenoyl-CoA + sn-glycerol-3-phosphate => 1-acylglycerol-3P-9-octade + CoA  (cytosol)
   Genes: GPAM or GPAT3 or GPAT4 or GPAT2
   Evidence: PMID 12573444, 17170135, 17389595 Closed in the default model.

23. MAR00504, EC 2.3.1.15
   (7Z)-octadecenoyl-CoA + sn-glycerol-3-phosphate => 1-acylglycerol-3P-7-octade + CoA  (cytosol)
   Genes: GPAM or GPAT3 or GPAT4 or GPAT2
   Evidence: PMID 12573444, 17170135, 17389595 Closed in the default model.

24. MAR00505, EC 2.3.1.15
   (6Z,9Z)-octadecadienoyl-CoA + sn-glycerol-3-phosphate => 1-acylglycerol-3P-6,9-octa + CoA  (cytosol)
   Genes: GPAM or GPAT3 or GPAT4 or GPAT2
   Evidence: PMID 12573444, 17170135, 17389595 Closed in the default model.

25. MAR00506, EC 2.3.1.15
   nonadecanoyl-CoA + sn-glycerol-3-phosphate => 1-acylglycerol-3P-nanode + CoA  (cytosol)
   Genes: GPAM or GPAT3 or GPAT4 or GPAT2 Closed in the default model.

26. MAR00507, EC 2.3.1.15
   eicosanoyl-CoA + sn-glycerol-3-phosphate => 1-acylglycerol-3P-eico + CoA  (cytosol)
   Genes: GPAM or GPAT3 or GPAT4 or GPAT2
   Evidence: PMID 12573444, 17170135, 17389595 Closed in the default model.

27. MAR00508, EC 2.3.1.15
   (13Z)-eicosenoyl-CoA + sn-glycerol-3-phosphate => 1-acylglycerol-3P-13-eicose + CoA  (cytosol)
   Genes: GPAM or GPAT3 or GPAT4 or GPAT2
   Evidence: PMID 12573444, 17170135, 17389595 Closed in the default model.

28. MAR00509, EC 2.3.1.15
   (11Z)-eicosenoyl-CoA + sn-glycerol-3-phosphate => 1-acylglycerol-3P-11-eico + CoA  (cytosol)
   Genes: GPAM or GPAT3 or GPAT4 or GPAT2
   Evidence: PMID 12573444, 17170135, 17389595 Closed in the default model.

29. MAR00510, EC 2.3.1.15
   9-eicosenoyl-CoA + sn-glycerol-3-phosphate => 1-acylglycerol-3P-9-eicose + CoA  (cytosol)
   Genes: GPAM or GPAT3 or GPAT4 or GPAT2
   Evidence: PMID 12573444, 17170135, 17389595 Closed in the default model.

30. MAR00511, EC 2.3.1.15
   (8Z,11Z)-eicosadienoyl-CoA + sn-glycerol-3-phosphate => 1-acylglycerol-3P-8,11-eico + CoA  (cytosol)
   Genes: GPAM or GPAT3 or GPAT4 or GPAT2
   Evidence: PMID 12573444, 17170135, 17389595 Closed in the default model.

31. MAR00512, EC 2.3.1.15
   (5Z,8Z,11Z)-eicosatrienoyl-CoA + sn-glycerol-3-phosphate => 1-acylglycerol-3P-5,8,11-eico + CoA  (cytosol)
   Genes: GPAM or GPAT3 or GPAT4 or GPAT2
   Evidence: PMID 12573444, 17170135, 17389595 Closed in the default model.

32. MAR00513, EC 2.3.1.15
   heneicosanoyl-CoA + sn-glycerol-3-phosphate => 1-acylglycerol-3P-heneico + CoA  (cytosol)
   Genes: GPAM or GPAT3 or GPAT4 or GPAT2 Closed in the default model.

33. MAR00514, EC 2.3.1.15
   docosanoyl-CoA + sn-glycerol-3-phosphate => 1-acylglycerol-3P-docosa + CoA  (cytosol)
   Genes: GPAM or GPAT3 or GPAT4 or GPAT2
   Evidence: PMID 12573444, 17170135, 17389595 Closed in the default model.

34. MAR00515, EC 2.3.1.15
   (13Z)-docosenoyl-CoA + sn-glycerol-3-phosphate => 1-acylglycerol-3P-13-docose + CoA  (cytosol)
   Genes: GPAM or GPAT3 or GPAT4 or GPAT2
   Evidence: PMID 12573444, 17170135, 17389595 Closed in the default model.

35. MAR00516, EC 2.3.1.15
   (11Z)-docosenoyl-CoA + sn-glycerol-3-phosphate => 1-acylglycerol-3P-11-docose + CoA  (cytosol)
   Genes: GPAM or GPAT3 or GPAT4 or GPAT2
   Evidence: PMID 12573444, 17170135, 17389595 Closed in the default model.

36. MAR00517, EC 2.3.1.15
   sn-glycerol-3-phosphate + tricosanoyl-CoA => 1-acylglycerol-3P-trico + CoA  (cytosol)
   Genes: GPAM or GPAT3 or GPAT4 or GPAT2
   Evidence: PMID 12573444, 17170135, 17389595 Closed in the default model.

37. MAR00518, EC 2.3.1.15
   sn-glycerol-3-phosphate + tetracosanoyl-CoA => 1-acylglycerol-3P-tetraco + CoA  (cytosol)
   Genes: GPAM or GPAT3 or GPAT4 or GPAT2
   Evidence: PMID 12573444, 17170135, 17389595 Closed in the default model.

38. MAR00519, EC 2.3.1.15
   (15Z)-tetracosenoyl-CoA + sn-glycerol-3-phosphate => 1-acylglycerol-3P-15-tetra + CoA  (cytosol)
   Genes: GPAM or GPAT3 or GPAT4 or GPAT2
   Evidence: PMID 12573444, 17170135, 17389595 Closed in the default model.

39. MAR00520, EC 2.3.1.15
   hexacosanoyl-CoA + sn-glycerol-3-phosphate => 1-acylglycerol-3P-hexacosa + CoA  (cytosol)
   Genes: GPAM or GPAT3 or GPAT4 or GPAT2
   Evidence: PMID 12573444, 17170135, 17389595 Closed in the default model.

40. MAR00521, EC 2.3.1.15
   hexacosenoyl-CoA + sn-glycerol-3-phosphate => 1-acylglycerol-3P-hexecose + CoA  (cytosol)
   Genes: GPAM or GPAT3 or GPAT4 or GPAT2
   Evidence: PMID 12573444, 17170135, 17389595 Closed in the default model.

41. MAR00522, EC 2.3.1.15
   linolenoyl-CoA + sn-glycerol-3-phosphate => 1-acylglycerol-3P-linolen + CoA  (cytosol)
   Genes: GPAM or GPAT3 or GPAT4 or GPAT2
   Evidence: PMID 12573444, 17170135, 17389595 Closed in the default model.

42. MAR00523, EC 2.3.1.15
   (6Z,9Z,12Z,15Z)-octadecatetraenoyl-CoA + sn-glycerol-3-phosphate => 1-acylglycerol-3P-6,9,12,15-octa + CoA  (cytosol)
   Genes: GPAM or GPAT3 or GPAT4 or GPAT2
   Evidence: PMID 12573444, 17170135, 17389595 Closed in the default model.

43. MAR00524, EC 2.3.1.15
   (8Z,11Z,14Z,17Z)-eicosatetraenoyl-CoA + sn-glycerol-3-phosphate => 1-acylglycerol-3P-8,11,14,17-eico + CoA  (cytosol)
   Genes: GPAM or GPAT3 or GPAT4 or GPAT2
   Evidence: PMID 12573444, 17170135, 17389595 Closed in the default model.

44. MAR00525, EC 2.3.1.15
   (5Z,8Z,11Z,14Z,17Z)-eicosapentaenoyl-CoA + sn-glycerol-3-phosphate => 1-acylglycerol-3P-5,8,11,14,17-eico + CoA  (cytosol)
   Genes: GPAM or GPAT3 or GPAT4 or GPAT2
   Evidence: PMID 12573444, 17170135, 17389595 Closed in the default model.

45. MAR00526, EC 2.3.1.15
   (7Z,10Z,13Z,16Z,19Z)-docosapentaenoyl-CoA + sn-glycerol-3-phosphate => 1-acylglycerol-3P-7,10,13,16,19-docosa + CoA  (cytosol)
   Genes: GPAM or GPAT3 or GPAT4 or GPAT2
   Evidence: PMID 12573444, 17170135, 17389595 Closed in the default model.

46. MAR00527, EC 2.3.1.15
   (9Z,12Z,15Z,18Z,21Z)-tetracosapentaenoyl-CoA + sn-glycerol-3-phosphate => 1-acylglycerol-3P-9,12,15,18,21-tetra + CoA  (cytosol)
   Genes: GPAM or GPAT3 or GPAT4 or GPAT2
   Evidence: PMID 12573444, 17170135, 17389595 Closed in the default model.

47. MAR00528, EC 2.3.1.15
   (6Z,9Z,12Z,15Z,18Z,21Z)-tetracosahexaenoyl-CoA + sn-glycerol-3-phosphate => 1-acylglycerol-3P-6,9,12,15,18,21-tetra + CoA  (cytosol)
   Genes: GPAM or GPAT3 or GPAT4 or GPAT2
   Evidence: PMID 12573444, 17170135, 17389595 Closed in the default model.

48. MAR00529, EC 2.3.1.15
   (4Z,7Z,10Z,13Z,16Z,19Z)-docosahexaenoyl-CoA + sn-glycerol-3-phosphate => 1-acylglycerol-3P-4,7,10,13,16,19-doco + CoA  (cytosol)
   Genes: GPAM or GPAT3 or GPAT4 or GPAT2
   Evidence: PMID 12573444, 17170135, 17389595 Closed in the default model.

49. MAR00530, EC 2.3.1.15
   (11Z,14Z,17Z)-eicosatrienoyl-CoA + sn-glycerol-3-phosphate => 1-acylglycerol-3P-11,14,17-eico + CoA  (cytosol)
   Genes: GPAM or GPAT3 or GPAT4 or GPAT2
   Evidence: PMID 12573444, 17170135, 17389595 Closed in the default model.

50. MAR00531, EC 2.3.1.15
   13,16,19-docosatrienoyl-CoA + sn-glycerol-3-phosphate => 1-acylglycerol-3P-13,16,19-doco + CoA  (cytosol)
   Genes: GPAM or GPAT3 or GPAT4 or GPAT2
   Evidence: PMID 12573444, 17170135, 17389595 Closed in the default model.

51. MAR00532, EC 2.3.1.15
   10,13,16,19-docosatetraenoyl-CoA + sn-glycerol-3-phosphate => 1-acylglycerol-3P-10,13,16,19-doco + CoA  (cytosol)
   Genes: GPAM or GPAT3 or GPAT4 or GPAT2
   Evidence: PMID 12573444, 17170135, 17389595 Closed in the default model.

52. MAR00533, EC 2.3.1.15
   12,15,18,21-tetracosatetraenoyl-CoA + sn-glycerol-3-phosphate => 1-acylglycerol-3P-12,15,18,21-tetra + CoA  (cytosol)
   Genes: GPAM or GPAT3 or GPAT4 or GPAT2
   Evidence: PMID 12573444, 17170135, 17389595 Closed in the default model.

53. MAR00534, EC 2.3.1.15
   linoleoyl-CoA + sn-glycerol-3-phosphate => 1-acylglycerol-3P-lin + CoA  (cytosol)
   Genes: GPAM or GPAT3 or GPAT4 or GPAT2
   Evidence: PMID 12573444, 17170135, 17389595 Closed in the default model.

54. MAR00535, EC 2.3.1.15
   gamma-linolenoyl-CoA + sn-glycerol-3-phosphate => 1-acylglycerol-3P-gamma-lin + CoA  (cytosol)
   Genes: GPAM or GPAT3 or GPAT4 or GPAT2
   Evidence: PMID 12573444, 17170135, 17389595 Closed in the default model.

55. MAR00536, EC 2.3.1.15
   dihomo-gamma-linolenoyl-CoA + sn-glycerol-3-phosphate => 1-acylglycerol-3P-dihomo-gamma + CoA  (cytosol)
   Genes: GPAM or GPAT3 or GPAT4 or GPAT2
   Evidence: PMID 12573444, 17170135, 17389595 Closed in the default model.

56. MAR00537, EC 2.3.1.15
   arachidonyl-CoA + sn-glycerol-3-phosphate => 1-acylglycerol-3P-arach + CoA  (cytosol)
   Genes: GPAM or GPAT3 or GPAT4 or GPAT2
   Evidence: PMID 12573444, 17170135, 17389595 Closed in the default model.

57. MAR00538, EC 2.3.1.15
   (7Z,10Z,13Z,16Z)-docosatetraenoyl-CoA + sn-glycerol-3-phosphate => 1-acylglycerol-3P-7,10,13,16-docosa + CoA  (cytosol)
   Genes: GPAM or GPAT3 or GPAT4 or GPAT2
   Evidence: PMID 12573444, 17170135, 17389595 Closed in the default model.

58. MAR00539, EC 2.3.1.15
   (9Z,12Z,15Z,18Z)-tetracosatetraenoyl-CoA + sn-glycerol-3-phosphate => 1-acylglycerol-3P-9,12,15,18-tetraco + CoA  (cytosol)
   Genes: GPAM or GPAT3 or GPAT4 or GPAT2
   Evidence: PMID 12573444, 17170135, 17389595 Closed in the default model.

59. MAR00540, EC 2.3.1.15
   (6Z,9Z,12Z,15Z,18Z)-tetracosapentaenoyl-CoA + sn-glycerol-3-phosphate => 1-acylglycerol-3P-6,9,12,15,18-tetraco + CoA  (cytosol)
   Genes: GPAM or GPAT3 or GPAT4 or GPAT2
   Evidence: PMID 12573444, 17170135, 17389595 Closed in the default model.

60. MAR00541, EC 2.3.1.15
   (4Z,7Z,10Z,13Z,16Z)-docosapentaenoyl-CoA + sn-glycerol-3-phosphate => 1-acylglycerol-3P-4,7,10,13,16-docosa + CoA  (cytosol)
   Genes: GPAM or GPAT3 or GPAT4 or GPAT2
   Evidence: PMID 12573444, 17170135, 17389595 Closed in the default model.

61. MAR00542, EC 2.3.1.15
   (11Z,14Z)-eicosadienoyl-CoA + sn-glycerol-3-phosphate => 1-acylglycerol-3P-11,14-eicosa + CoA  (cytosol)
   Genes: GPAM or GPAT3 or GPAT4 or GPAT2
   Evidence: PMID 12573444, 17170135, 17389595 Closed in the default model.

62. MAR00543, EC 2.3.1.15
   (13Z,16Z)-docosadienoyl-CoA + sn-glycerol-3-phosphate => 1-acylglycerol-3P-13,16-docosa + CoA  (cytosol)
   Genes: GPAM or GPAT3 or GPAT4 or GPAT2
   Evidence: PMID 12573444, 17170135, 17389595 Closed in the default model.

63. MAR00544, EC 2.3.1.15
   10,13,16-docosatrienoyl-CoA + sn-glycerol-3-phosphate => 1-acylglycerol-3P-10,13,16-docosa + CoA  (cytosol)
   Genes: GPAM or GPAT3 or GPAT4 or GPAT2
   Evidence: PMID 12573444, 17170135, 17389595 Closed in the default model.

64. MAR00673, EC 2.7.1.94
   1-acylglycerol-LD-TG1 pool + ATP => ADP + H+ + 1-acylglycerol-3P pool  (cytosol)
   Genes: AGK Closed in the default model.

65. MAR00588, EC 2.3.1.51
   1-acylglycerol-3P pool + acyl-CoA pool => CoA + phosphatidate-LD-TAG pool  (cytosol)
   Genes: ABHD5 or AGPAT4 or MBOAT2 or AGPAT5 or AGPAT3 or AGPAT2 or MBOAT1 or LCLAT1 or AGPAT1
   Evidence: PMID 16620771

66. MAR00596, EC 3.1.3.4
   H2O + phosphatidate-LD-TAG pool => 1,2-diacylglycerol-LD-TAG pool + Pi  (cytosol)
   Genes: PLPP1 or LPIN2 or PLPPR2 or PLPPR4 or PLPPR3 or LPIN3 or LPIN1 or PLPP2 or PLPP5 or PLPP3 or PLPP4
   Evidence: PMID 15258914, 8403799

67. MAR00674, EC 2.7.1.94
   1-acylglycerol-LD-PC pool + ATP => ADP + H+ + 1-acylglycerol-3P pool  (cytosol)
   Genes: AGK Closed in the default model.

68. MAR00675, EC 2.7.1.94
   1-acylglycerol-LD-PE pool + ATP => ADP + H+ + 1-acylglycerol-3P pool  (cytosol)
   Genes: AGK Closed in the default model.

69. MAR00676, EC 2.7.1.94
   1-acylglycerol-LD-PS pool + ATP => ADP + H+ + 1-acylglycerol-3P pool  (cytosol)
   Genes: AGK Closed in the default model.

70. MAR00677, EC 2.7.1.94
   1-acylglycerol-LD-PI pool + ATP => ADP + H+ + 1-acylglycerol-3P pool  (cytosol)
   Genes: AGK Closed in the default model.

71. MAR00678, EC 2.7.1.94
   1-acylglycerol-LD-SM pool + ATP => ADP + H+ + 1-acylglycerol-3P pool  (cytosol)
   Genes: AGK Closed in the default model.

72. MAR04296, EC 4.2.3.2
   ethanolamine-phosphate + H2O => acetaldehyde + H+ + NH3 + Pi  (cytosol)
   Genes: ETNPPL
   Evidence: PMID 5498429 Closed in the default model.

73. MAR04390, EC 3.1.3.1
   DHAP + H2O => glycerone + Pi  (extracellular)
   Genes: ALPL or ALPP or ALPG or ALPI
   Evidence: PMID 1730777, 3042787 Closed in the default model.

74. MAR05254, EC 3.1.1.4
   H2O + PC-LD pool => 2-lysolecithin pool + H+ + fatty acid pool  (lysosome)
   Genes: PLA2G10 or PLA2G3 or PLA2G4C or PLA2G4A or PLA2G2D or PLA2G12A or PLA2G5 or PLA2G12B or PLA2G2F or PLA2G4D or PLB1 or PLA2G4F or JMJD7-PLA2G4B or PLA2G1B or PLAAT3 or PLA2G6 or PLA2G2C or PLA2G4E or PLA2G2A or PLA2G2E or PLA2G4B
   Evidence: PMID 11275266, 14744027, 7356635 Closed in the default model.

Genes: AKR1B1, AKR1A1, ADH6, ADH1A, ADH7, ADH1B, ADH5, AKR1B10, ADH4, ADH1C, ALDH3A2, ALDH2, ALDH1B1, ALDH9A1, ALDH7A1, GPAM, GPAT3, GPAT4, GPAT2, ABHD5, AGPAT4, MBOAT2, AGPAT5, AGPAT3, AGPAT2, MBOAT1, LCLAT1, AGPAT1, PLPP1, LPIN2, PLPPR2, PLPPR4, PLPPR3, LPIN3, LPIN1, PLPP2, PLPP5, PLPP3, PLPP4, AGK, ETNPPL, ALPL, ALPP, ALPG, ALPI, PLA2G10, PLA2G3, PLA2G4C, PLA2G4A, PLA2G2D, PLA2G12A, PLA2G5, PLA2G12B, PLA2G2F, PLA2G4D, PLB1, PLA2G4F, JMJD7-PLA2G4B, PLA2G1B, PLAAT3, PLA2G6, PLA2G2C, PLA2G4E, PLA2G2A, PLA2G2E, PLA2G4B